Pathway: Vitamin B6 metabolism - Bifidobacterium longum subsp. longum GT15
KEGG pathway blz00750
Organism: Bifidobacterium longum subsp. longum GT15 (Prokaryotes > Bacteria > Actinomycetota > Bifidobacterium)
Derived from the reference map by orthology, which does not show that the pathway is active here.
Only part of this genome's gene assignments is listed here.
Class: Metabolism > Metabolism of cofactors and vitamins

Reactions:
2-Oxo-3-hydroxy-4-phosphobutanoate <=> O-Phospho-4-hydroxy-L-threonine. O-Phospho-4-hydroxy-L-threonine + 2-Oxoglutarate <=> 2-Oxo-3-hydroxy-4-phosphobutanoate + L-Glutamate (R05085, EC 2.6.1.52). Catalysed by phosphoserine aminotransferase: BLGT_08575.
D-Ribose 5-phosphate + D-Glyceraldehyde 3-phosphate + L-Glutamine => Pyridoxal phosphate. D-Ribose 5-phosphate + D-Glyceraldehyde 3-phosphate + L-Glutamine <=> Pyridoxal phosphate + L-Glutamate + 3 H2O + Orthophosphate (R10089, EC 4.3.3.6). Catalysed by pyridoxal 5'-phosphate synthase pdxS subunit: BLGT_03160; pyridoxal 5'-phosphate synthase pdxT subunit: BLGT_03165.
O-Phospho-4-hydroxy-L-threonine => 4-Hydroxy-L-threonine. O-Phospho-4-hydroxy-L-threonine + H2O <=> 4-Hydroxy-L-threonine + Orthophosphate (R05086, EC 4.2.3.1). Catalysed by threonine synthase: BLGT_03790.
Pyridoxine <=> Pyridoxal. Pyridoxine + NADP+ <=> Pyridoxal + NADPH + H+ (R01708, EC 1.1.1.65). Catalysed by pyridoxine 4-dehydrogenase: BLGT_03840.
Pyridoxal => Pyridoxal phosphate. ATP + Pyridoxal <=> ADP + Pyridoxal phosphate (R00174, EC 2.7.1.35). Catalysed by pyridoxine kinase: BLGT_04360.
Pyridoxine => Pyridoxine phosphate. ATP + Pyridoxine <=> ADP + Pyridoxine phosphate (R01909, EC 2.7.1.35). Catalysed by pyridoxine kinase: BLGT_04360.
Pyridoxamine => Pyridoxamine phosphate. ATP + Pyridoxamine <=> ADP + Pyridoxamine phosphate (R02493, EC 2.7.1.35). Catalysed by pyridoxine kinase: BLGT_04360.

Modules complete in this genome:
Pyridoxal phosphate biosynthesis, R5P + glyceraldehyde-3P + glutamine => pyridoxal-P (M00916)
